iso-bile acids biosynthesis I in an organism or community that the file does not name
Subsystem of C_acetobutylicum (DriesClose/Validation-PaRMMoSaHN), a genome-scale metabolic model of an organism or community that the file does not name. It holds 8 reactions and 2 genes.

1. 3alpha-Hydroxy-5beta-cholanate:NAD+ oxidoreductase (rxn02890_c0), EC 1.1.1.52
   NAD + Lithocholate ⇌ H+ + NADH + 3-Oxo-5beta-cholanate  (cytosol)
   Genes: BCPNCO_18240

2. 3beta-hydroxycholanate 3-dehydrogenase (NAD+) forming isoLCA (rxn41954_c0), EC 1.1.1.391
   NAD + Isolithocholate ⇌ H+ + NADH + 3-Oxo-5beta-cholanate  (cytosol)
   Genes: BCPNCO_13360 or BCPNCO_18240

3. 3,7,12-trioxo-5beta-cholanate dehydrogenase (rxn21854_c0), EC 1.1.1.52
   NAD + Cholate ⇌ H+ + NADH + (5beta,7alpha,12alpha)-7,12-dihydroxy-3-oxocholan-24-oate  (cytosol)
   Genes: BCPNCO_18240

4. 3beta-hydroxysteroid dehydrogenase (rxn21855_c0), EC 1.1.1.391
   H+ + NADH + (5beta,7alpha,12alpha)-7,12-dihydroxy-3-oxocholan-24-oate ⇌ NAD + (3beta,5beta,7alpha,12alpha)-3,7,12-trihydroxycholan-24-oate  (cytosol)
   Genes: BCPNCO_13360 or BCPNCO_18240

5. 3beta-hydroxycholanate 3-dehydrogenase (NAD+) forming isoDCA (rxn42927_c0), EC 1.1.1.391
   NAD + 3beta,12alpha-dihydroxy-5beta-cholan-24-oate ⇌ H+ + NADH + (5beta,12alpha)-12-hydroxy-3-oxocholan-24-oate  (cytosol)
   Genes: BCPNCO_13360 or BCPNCO_18240

6. 3alpha-hydroxycholanate dehydrogenase (NAD+) utilizing DCA (rxn45097_c0), EC 1.1.1.52
   NAD + Deoxycholate ⇌ H+ + NADH + (5beta,12alpha)-12-hydroxy-3-oxocholan-24-oate  (cytosol)
   Genes: BCPNCO_18240

7. 3-alpha hydroxysteroid dehydrogenase, NAD+ dependent (rxn90075_c0), EC 1.1.1.52
   NAD [cytosol] + Cholate [extracellular space] ⇌ H+ [cytosol] + NADH [cytosol] + (5beta,7alpha,12alpha)-7,12-dihydroxy-3-oxocholan-24-oate [extracellular space]
   Genes: BCPNCO_18240

8. 3-beta hydroxysteroid dehydrogenase, NAD+ dependent (rxn90076_c0), EC 1.1.1.391
   H+ [cytosol] + NADH [cytosol] + (5beta,7alpha,12alpha)-7,12-dihydroxy-3-oxocholan-24-oate [extracellular space] ⇌ NAD [cytosol] + (3beta,5beta,7alpha,12alpha)-3,7,12-trihydroxycholan-24-oate [extracellular space]
   Genes: BCPNCO_13360 or BCPNCO_18240

Genes: BCPNCO_18240, BCPNCO_13360